# Cardiolipin Biosynthesis CL(20:4(5Z,8Z,11Z,14Z)/20:5(5Z,8Z,11Z,14Z,17Z)/14:0/18:4(6Z,9Z,12Z,15Z)) (SMP0251892)

Organism: Homo sapiens
Category: Metabolite Pathway / Metabolic

## Summary
Cardiolipin (CL) is an important component of the inner mitochondrial membrane where it constitutes about 20% of the total lipid composition. It is essential for the optimal function of numerous enzymes that are involved in mitochondrial energy metabolism (Wikipedia). Cardiolipin biosynthesis occurs mainly in the mitochondria, but there also exists an alternative synthesis route for CDP-diacylglycerol that takes place in the endoplasmic reticulum. This second route may supplement this pathway. All membrane-localized enzymes are coloured dark green in the image. First, dihydroxyacetone phosphate (or glycerone phosphate) from glycolysis is used by the cytosolic enzyme glycerol-3-phosphate dehydrogenase [NAD(+)] to synthesize sn-glycerol 3-phosphate. Second, the mitochondrial outer membrane enzyme glycerol-3-phosphate acyltransferase esterifies an acyl-group to the sn-1 position of sn-glycerol 3-phosphate to form 1-acyl-sn-glycerol 3-phosphate (lysophosphatidic acid or LPA). Third, the enzyme 1-acyl-sn-glycerol-3-phosphate acyltransferase converts LPA into phosphatidic acid (PA or 1,2-diacyl-sn-glycerol 3-phosphate) by esterifying an acyl-group to the sn-2 position of the glycerol backbone. PA is then transferred to the inner mitochondrial membrane to continue cardiolipin synthesis. Fourth, magnesium-dependent phosphatidate cytidylyltransferase catalyzes the conversion of PA into CDP-diacylglycerol. Fifth, CDP-diacylglycerol--glycerol-3-phosphate 3-phosphatidyltransferase synthesizes phosphatidylglycerophosphate (PGP). Sixth, phosphatidylglycerophosphatase and protein-tyrosine phosphatase dephosphorylates PGP to form phosphatidylglycerol (PG). Last, cardiolipin synthase catalyzes the synthesis of cardiolipin by transferring a phosphatidyl group from a second CDP-diacylglycerol to PG. It requires a divalent metal cation cofactor.

## Reactions among these elements
1. Dihydroxyacetone phosphate + NADH => Glycerol 3-phosphate + NAD; catalysed by Glycerol-3-phosphate dehydrogenase [NAD(+)], cytoplasmic (GPD1)
2. CDP-DG(20:4(5Z,8Z,11Z,14Z)/20:5(5Z,8Z,11Z,14Z,17Z)) + Glycerol 3-phosphate => PGP(20:4(5Z,8Z,11Z,14Z)/20:5(5Z,8Z,11Z,14Z,17Z)) + Cytidine monophosphate; catalysed by CDP-diacylglycerol--glycerol-3-phosphate 3-phosphatidyltransferase, mitochondrial
3. Arachidonyl-CoA + Glycerol 3-phosphate => Coenzyme A + LysoPA(20:4(5Z,8Z,11Z,14Z)/0:0); catalysed by Glycerol-3-phosphate acyltransferase (GPAM)
4. LysoPA(20:4(5Z,8Z,11Z,14Z)/0:0) + Eicosapentaenoyl-CoA => Coenzyme A + PA(20:4(5Z,8Z,11Z,14Z)/20:5(5Z,8Z,11Z,14Z,17Z)); catalysed by 1-Acyl-sn-glycerol-3-phosphate acyltransferase epsilon

## Proteins
Glycerol-3-phosphate dehydrogenase [NAD(+)], cytoplasmic (GPD1, P21695); 1-Acyl-sn-glycerol-3-phosphate acyltransferase epsilon (AGPAT5, Q9NUQ2); Phosphatidate cytidylyltransferase 2 (CDS2, O95674); CDP-diacylglycerol--glycerol-3-phosphate 3-phosphatidyltransferase, mitochondrial (PGS1, Q32NB8); Phosphatidylglycerophosphatase and protein-tyrosine phosphatase 1 (PTPMT1, Q8WUK0); Cardiolipin synthase (CRLS1, Q9UJA2); Glycerol-3-phosphate acyltransferase

## Genes in the diagram
GPAM

## Metabolites
Arachidonyl-CoA; CDP-DG(20:4(5Z,8Z,11Z,14Z)/20:5(5Z,8Z,11Z,14Z,17Z)); Coenzyme A; Cytidine monophosphate; Cytidine triphosphate; Dihydroxyacetone phosphate; Eicosapentaenoyl-CoA; Glycerol 3-phosphate; Hydrogen Ion; LysoPA(20:4(5Z,8Z,11Z,14Z)/0:0); NAD; NADH; PA(20:4(5Z,8Z,11Z,14Z)/20:5(5Z,8Z,11Z,14Z,17Z)); PG(16:0/16:0); PGP(20:4(5Z,8Z,11Z,14Z)/20:5(5Z,8Z,11Z,14Z,17Z)); Phosphate; Pyrophosphate; Water

## References
PMID 16678169, PMID 21173190, PMID 22409430, PMID 18238778, PMID 24549054, PMID 7772607, PMID 14702039, PMID 17974005